Cofactor biosynthesis: Riboflavin biosynthesis in an organism or community that the file does not name
Subsystem of iLB1025_tmp (combogenomics/SyntheticMicrobialLoop), a genome-scale metabolic model of an organism or community that the file does not name. It holds 10 reactions and 9 genes.
The model file names no subsystems; reactions are grouped by the subsystem or pathway that their identifiers have in BiGG, VMH, KEGG or MetaCyc, so a group may be only a fragment of its pathway.

1. GTP cyclohydrolase II (GTPCII_h)
   GTP + 3 H2O → 2,5-Diamino-6-hydroxy-4-(5-phosphoribosylamino)-pyrimidine + Formate + 2 H+ + Diphosphate  (chloroplast)
   Genes: 307742

2. Diaminohydroxyphosphoribosylaminopyrimidine deaminase (DHPPDA_h)
   2,5-Diamino-6-hydroxy-4-(5-phosphoribosylamino)-pyrimidine + H2O + H+ → 5-Amino-6-(5-phosphoribosylamino)uracil + NH4+  (chloroplast)
   Genes: 307683

3. 3,4-Dihydroxy-2-butanone-4-phosphate synthase (DB4PS_h), EC 4.1.99.12
   D-Ribulose 5-phosphate → 3,4-dihydroxy-2-butanone 4-phosphate + Formate + H+  (chloroplast)
   Genes: 307742

4. 6,7-dimethyl-8-ribityllumazine synthase (DMRLMS_h)
   4-(1-D-Ribitylamino)-5-aminouracil + 3,4-dihydroxy-2-butanone 4-phosphate → 6,7-Dimethyl-8-(1-D-ribityl)lumazine + 2 H2O + Phosphate  (chloroplast)
   Genes: 309959

5. Riboflavin synthase (RBFS_h)
   2 6,7-Dimethyl-8-(1-D-ribityl)lumazine → 4-(1-D-Ribitylamino)-5-aminouracil + Riboflavin  (chloroplast)
   Genes: 300489

6. Riboflavin kinase (RBFK_h), EC 2.7.1.26
   ATP + Riboflavin → ADP + Flavin mononucleotide + H+  (chloroplast)
   Genes: 301860

7. FMN acid phosphatase (FMNACP_h)
   Flavin mononucleotide + H2O → Phosphate + Riboflavin  (chloroplast)
   Genes: 303955

8. FMN adenylyltransferase (FMNAT_h), EC 2.7.7.2
   ATP + Flavin mononucleotide + H+ → FAD, oxidized + Diphosphate  (chloroplast)
   Genes: 310215

9. FAD reductase (NADPH) (FADR_h)
   FAD, oxidized + H+ + NADPH → FADH2, reduced + NADP+  (chloroplast)
   Genes: 302838

10. FAD diphosphatase (FADDP_h), EC 3.6.1.18, 3.6.1.9
   FAD, oxidized + H2O → AMP + Flavin mononucleotide + 2 H+  (chloroplast)
   Genes: 300500

Genes: 307742, 307683, 309959, 300489, 301860, 303955, 310215, 302838, 300500